S1SBMLmodel (Benjamin-Reyes-S/MitoCore-curation-workflow): Reactions with no subsystem
Organism: Homo sapiens
5 reactions and 2 genes.

- 2 ATP + L-Glutamine + H2O + HCO3- => Carbamoyl phosphate + 2 ADP + L-Glutamate + 2 H + Orthophosphate in the cytosol. Carbamoyl-phosphate synthase (glutamine-hydrolysing) (EC 6.3.4.16, 6.3.5.5), encoded by CAD. Rhea 18635, 18633; KEGG R00575; MetaNetX MNXR96485.
- L-Aspartate + Carbamoyl phosphate <=> N-Carbamoyl-L-aspartate + H + Orthophosphate in the cytosol. Aspartate carbamoyltransferase (EC 2.1.3.2), encoded by CAD. Rhea 20015, 20014; KEGG R01397; MetaNetX MNXR96080.
- (S)-Dihydroorotate + H2O <=> N-Carbamoyl-L-aspartate + H in the cytosol. Dihydroorotase (EC 3.5.2.3), encoded by CAD. Rhea 24296, 24298; KEGG R01993; MetaNetX MNXR97428.
- (S)-Dihydroorotate [cytosol] + Ubiquinone [mitochondrion] => Orotate [cytosol] + Ubiquinol [mitochondrion]. Dihydoorotic acid dehydrogenase (quinone10) (EC 1.3.5.2, 1.3.1.14), encoded by DHODH. Rhea 13513; KEGG R01869; MetaNetX MNXR97423.
- Glycogen C6H10O5 [extracellular space] <=> Glycogen C6H10O5 [cytosol]. Glycogen transport, no gene assigned.